Porphyrin and chlorophyll metabolism in Klebsiella pneumoniae subsp. pneumoniae (strain HS11286)
Subsystem of Path2Models BMID000000141062, a genome-scale metabolic model of Klebsiella pneumoniae subsp. pneumoniae (strain HS11286). It holds 52 reactions and 41 genes.
The model assigns no subsystems; reactions are grouped by the KEGG pathway of their KEGG reaction, so a group may be only a fragment of its pathway. Arrows are two-way because the pipeline did not curate directions.

- H2O + heme b + Farnesyl diphosphate <=> diphosphate(3-) + ferroheme o in the intracellular. protoheme IX farnesyltransferase (EC 2.5.1.-), encoded by KPHS_11300.
- ATP + L-glutamate + tRNA(Glu) <=> diphosphate(3-) + AMP + L-glutamyl-tRNA(Glu) in the intracellular. L-glutamate:tRNA(Glu) ligase (AMP-forming) (EC 6.1.1.17, 6.1.1.24), encoded by KPHS_38200.
- H(+) + NADPH + L-glutamyl-tRNA(Glu) <=> (S)-4-amino-5-oxopentanoic acid zwitterion + NADP(+) + tRNA(Glu) in the intracellular. L-glutamate-semialdehyde: NADP+ oxidoreductase(L-glutamyl-tRNA(Glu)-forming) (EC 1.2.1.70), encoded by KPHS_32340.
- 5-aminolevulinate <=> (S)-4-amino-5-oxopentanoic acid zwitterion in the intracellular. (S)-4-Amino-5-oxopentanoate 4,5-aminomutase (EC 5.4.3.8), encoded by KPHS_09030.
- H(+) + cobalt-precorrin-6A + NADPH <=> NADP(+) + cobalt-dihydro-precorrin 6 in the intracellular. R05812 (EC 1.3.1.54), encoded by KPHS_42550.
- CO(2) + S-adenosyl-L-homocysteine + cobalt-precorrin-7 <=> S-adenosyl-L-methionine + cobalt-dihydro-precorrin 6 in the intracellular. R07774 (EC 2.1.1.-), encoded by KPHS_42600.
- 2 CO(2) + 2 5'-deoxyadenosine + protoporphyrinogen(2-) + 2 L-methionine zwitterion <=> 2 S-adenosyl-L-methionine + coproporphyrinogen III(4-) in the intracellular. coproporphyrinogen-III:S-adenosyl-L-methionine oxidoreductase(decarboxylating) (EC 1.3.99.22), encoded by KPHS_00240 or KPHS_44590 or KPHS_38490.
- H(+) + 2 S-adenosyl-L-homocysteine + dihydrosirohydrochlorin <=> 2 S-adenosyl-L-methionine + uroporphyrinogen III(8-) in the intracellular. S-adenosyl-L-methionine:uroporphyrin-III C-methyltransferase (EC 2.1.1.107), encoded by KPHS_01460 or KPHS_41900 or KPHS_49060.
- H(+) + S-adenosyl-L-homocysteine + cobalt-factor III <=> S-adenosyl-L-methionine + cobalt-sirohydrochlorin in the intracellular. S-adenosyl-L-methionine:cobalt-factor-II C20-methyltransferase (EC 2.1.1.151), encoded by KPHS_42530.
- S-adenosyl-L-homocysteine + cobalt-precorrin 4 <=> S-adenosyl-L-methionine + cobalt-precorrin 3 in the intracellular. R05809 (EC 2.1.1.131), encoded by KPHS_42560.
- H(+) + S-adenosyl-L-homocysteine + cobalt-precorrin 5 <=> S-adenosyl-L-methionine + cobalt-precorrin 4 in the intracellular. cobalt-precorrin-4 methyltransferase (EC 2.1.1.133), encoded by KPHS_42580.
- H(+) + S-adenosyl-L-homocysteine + cobalt-precorrin-8X <=> S-adenosyl-L-methionine + cobalt-precorrin-7 in the intracellular. S-adenosyl-L-methionine:precorrin-7 C15-methyltransferase (C-12-decarboxylating) (EC 2.1.1.196), encoded by KPHS_42590.
- H(+) + precorrin-3A(7-) + S-adenosyl-L-homocysteine <=> S-adenosyl-L-methionine + dihydrosirohydrochlorin in the intracellular. S-adenosyl-L-methionine:precorrin-4 C20-methyltransferase (EC 2.1.1.130), encoded by KPHS_42530.
- 2 H(+) + precorrin-4(8-) + S-adenosyl-L-homocysteine <=> precorrin-3B(7-) + S-adenosyl-L-methionine in the intracellular. S-adenosyl-L-methionine:precorrin-3B C17-methyltransferase (EC 2.1.1.131), encoded by KPHS_42560.
- H(+) + precorrin-5(8-) + S-adenosyl-L-homocysteine <=> precorrin-4(8-) + S-adenosyl-L-methionine in the intracellular. S-adenosyl-L-methionine:precorrin-4 C11 methyltransferase (EC 2.1.1.133), encoded by KPHS_42580.
- 2 H(+) + S-adenosyl-L-homocysteine + cobalt-precorrin-6A <=> S-adenosyl-L-methionine + Cobalt-precorrin 5B in the intracellular. S-adenosyl-L-methionine:cobalt-precorrin-5B (C1)-methyltransferase (EC 2.1.1.195), encoded by KPHS_42610.
- H(+) + acetaldehyde + Cobalt-precorrin 5B <=> 2 H(+) + H2O + cobalt-precorrin 5 in the intracellular. cobalt-precorrin 5A acylhydrolase (EC 3.7.1.12), encoded by KPHS_42570.
- H(+) + NADH(2-) + sirohydrochlorin <=> NAD(+) + dihydrosirohydrochlorin in the intracellular. S-Adenosyl-L-methionine:uroporphyrin-III C-methyltransferase (EC 1.3.1.76, 2.1.1.107), encoded by KPHS_41900 or KPHS_49060.
- H(+) + 2 H2O + NAD(+) + 2 cob(II)alamin <=> 2 H(+) + NADH(2-) + 2 hydroxocobalamin in the intracellular. NADH:cob(III)alamine oxidoreductase (EC 1.16.1.3), encoded by KPHS_01840.
- H(+) + cobalt-sirohydrochlorin <=> Co(2+) + sirohydrochlorin in the intracellular. sirohydrochlorin cobalt-lyase (EC 4.99.1.3), encoded by KPHS_42540.
- H2O + ATP + Co(2+) + hydrogenobyrinate a,c-diamide <=> 3 H(+) + ADP + phosphate + cob(II)yrinic acid a,c diamide(4-) in the intracellular. hydrogenobyrinic-acid-a,c-diamide:cobalt cobalt-ligase (ADP-forming) (EC 6.6.1.2), encoded by KPHS_p100150.
- 2 H(+) + 2 ADP + 2 L-glutamate + 2 phosphate + cob(II)yrinic acid a,c diamide(4-) <=> cob(II)yrinate(6-) + 2 H2O + 2 ATP + 2 L-glutamine zwitterion in the intracellular. cobyrinate:L-glutamine amido-ligase (ADP-forming) (EC 6.3.5.11), encoded by KPHS_42640.
- cob(II)yrinate(6-) <=> cobalt-precorrin-8X in the intracellular. R05814 (EC 5.4.1.2), encoded by KPHS_42620.
- 2 H2O + 2 ATP + 2 L-glutamine zwitterion + hydrogenobyrinate <=> 2 H(+) + 2 ADP + 2 L-glutamate + 2 phosphate + hydrogenobyrinate a,c-diamide in the intracellular. R05224 (EC 6.3.5.9), encoded by KPHS_42640.
- 4 H(+) + 4 ADP + adenosylcobyrate + 4 L-glutamate + 4 phosphate <=> adenosylcob(III)yrinate a,c-diamide + 4 H2O + 4 ATP + 4 L-glutamine zwitterion in the intracellular. R05225 (EC 6.3.5.10), encoded by KPHS_42480.
- H(+) + ATP + Cob(I)yrinate a,c diamide <=> adenosylcob(III)yrinate a,c-diamide + triphosphate(4-) in the intracellular. ATP:cob(I)yrinic acid-a,c-diamide Cobeta-adenosyltransferase (EC 2.5.1.17), encoded by KPHS_21690.
- H(+) + cob(I)inamide + ATP <=> triphosphate(4-) + adenosylcobinamide in the intracellular. ATP:cobinamide Cobeta-adenosyltransferase (EC 2.5.1.17), encoded by KPHS_21690.
- H(+) + ADP + adenosylcobinamide phosphate(1-) <=> ATP + adenosylcobinamide in the intracellular. R05221 (EC 2.7.1.156), encoded by KPHS_42470.
- H(+) + GTP + adenosylcobinamide <=> H(+) + GDP(2-) + adenosylcobinamide phosphate(1-) in the intracellular. R06558 (EC 2.7.1.156), encoded by KPHS_42470.
- H(+) + GTP + adenosylcobinamide phosphate(1-) <=> diphosphate(3-) + adenosylcobinamide-GDP in the intracellular. R05222 (EC 2.7.7.62), encoded by KPHS_42470.
- H(+) + GMP(3-) + adenosylcobalamin <=> adenosylcobinamide-GDP + alpha-ribazole in the intracellular. R05223 (EC 2.7.8.26), encoded by KPHS_35240.
- alpha-ribazole + phosphate <=> alpha-ribazole 5'-phosphate(2-) + H2O in the intracellular. R04594 (EC 3.1.3.73), encoded by KPHS_15090.
- H(+) + alpha-ribazole 5'-phosphate(2-) + nicotinate <=> 5,6-dimethylbenzimidazole + nicotinate beta-D-ribonucleotide in the intracellular. Nicotinate-nucleotide:dimethylbenzimidazole phospho-D-ribosyltransferase (EC 2.4.2.21), encoded by KPHS_35230 or KPHS_42460.
- H(+) + ADP + adenosylcobinamide phosphate(1-) + phosphate <=> (R)-1-ammoniopropan-2-yl phosphate(1-) + ATP + adenosylcobyrate in the intracellular. adenosylcobyric acid:(R)-1-aminopropan-2-yl phosphate ligase (EC 6.3.1.10), encoded by KPHS_42630.
- H(+) + adenosylcobinamide + ADP + phosphate <=> (2R)-2-hydroxypropylammonium + ATP + adenosylcobyrate in the intracellular. adenosylcobyric acid:(R)-1-aminopropan-2-ol ligase (ADP-forming) (EC 6.3.1.10), encoded by KPHS_42630.
- H2O + adenosylcobinamide <=> (2R)-2-hydroxypropylammonium + adenosylcobyrate in the intracellular. adenosylcobinamide amidohydrolase (EC 3.5.1.90), encoded by KPHS_42630.
- H(+) + O-phosphonato-L-threonine(2-) <=> CO(2) + (R)-1-ammoniopropan-2-yl phosphate(1-) in the intracellular. L-threonine-O-3-phosphate carboxy-lyase (EC 4.1.1.81), encoded by KPHS_42870.
- 2 H(+) + dioxygen + coproporphyrinogen III(4-) <=> 2 CO(2) + 2 H2O + protoporphyrinogen(2-) in the intracellular. Coproporphyrinogen:oxygen oxidoreductase(decarboxylating) (EC 1.3.3.3), encoded by KPHS_38490 or KPHS_00240 or KPHS_44590.
- 4 H(+) + uroporphyrinogen III(8-) <=> 4 CO(2) + coproporphyrinogen III(4-) in the intracellular. Uroporphyrinogen-III carboxy-lyase (EC 4.1.1.37), encoded by KPHS_02160.
- 4 H(+) + uroporphyrinogen I <=> 4 CO(2) + coproporphyrinogen I in the intracellular. Uroporphyrinogen I carboxy-lyase (EC 4.1.1.37), encoded by KPHS_02160.
- Protoporphyrin + 3 Menaquinol <=> protoporphyrinogen(2-) + 3 Menaquinone in the intracellular. protoporphyrinogen IX:menaquinone oxidoreductase (EC 1.3.5.3), encoded by KPHS_01900.
- 3 hydrogen peroxide + Protoporphyrin <=> protoporphyrinogen(2-) + 3 dioxygen in the intracellular. protoporphyrinogen-IX:oxygen oxidoreductase (EC 1.3.3.4), encoded by KPHS_01900.
- 4 H(+) + 4 Fe(2+) + dioxygen <=> 4 Fe(3+) + 2 H2O in the intracellular. Fe(II):oxygen oxidoreductase (EC 1.16.3.1), encoded by KPHS_34260.
- H(+) + ATP + cob(I)alamin <=> triphosphate(4-) + adenosylcobalamin in the intracellular. ATP:cob(I)alamin Co-beta-adenosyltransferase (EC 2.5.1.17), encoded by KPHS_38630.
- H(+) + 2 H(+) + siroheme <=> Fe(2+) + sirohydrochlorin in the intracellular. S-Adenosyl-L-methionine:uroporphyrin-III C-methyltransferase (EC 4.99.1.4), encoded by KPHS_41900 or KPHS_49060.
- 2 H(+) + heme b <=> Fe(2+) + Protoporphyrin in the intracellular. protoheme ferro-lyase (protoporphyrin-forming) (EC 4.99.1.1), encoded by KPHS_12030.
- H2O + uroporphyrinogen III(8-) <=> preuroporphyrinogen(8-) in the intracellular. Hydroxymethylbilane hydro-lyase(cyclizing) (EC 4.2.1.75), encoded by KPHS_01470.
- H2O + 4 porphobilinogen(1-) <=> 4 NH4(+) + preuroporphyrinogen(8-) in the intracellular. porphobilinogen:(4-[2-carboxyethyl]-3-[carboxymethyl]pyrrol-2-yl)methyltransferase (hydrolysing) (EC 2.5.1.61, 4.2.1.24, 4.3.1.8), encoded by KPHS_01480.
- H(+) + H(+) + precorrin-6A + NADPH <=> NADP(+) + precorrin-6B in the intracellular. precorrin-6Y:NADP+ oxidoreductase (EC 1.3.1.54), encoded by KPHS_42550.
- H(+) + 2 H2O + porphobilinogen(1-) <=> 2 5-aminolevulinate in the intracellular. 5-aminolevulinate hydro-lyase (adding 5-aminolevulinate and cyclizing; porphobilinogen-forming) (EC 4.2.1.24), encoded by KPHS_10540.
- H(+) + precorrin-8X(7-) <=> hydrogenobyrinate in the intracellular. Precorrin 8X 11,12-methylmutase (EC 5.4.1.2), encoded by KPHS_42620.
- H(+) + O-phosphonato-L-threonine(2-) + ADP <=> L-threonine zwitterion + ATP in the intracellular. ATP:L-threonine O-phosphotransferase (EC 2.7.1.177), encoded by KPHS_42860.

Genes: KPHS_00240, KPHS_44590, KPHS_38490, KPHS_01840, KPHS_11300, KPHS_12030, KPHS_34260, KPHS_02160, KPHS_01470, KPHS_01460, KPHS_41900, KPHS_49060, KPHS_01480, KPHS_10540, KPHS_09030, KPHS_32340, KPHS_38200, KPHS_42540, KPHS_42530, KPHS_42560, KPHS_42580, KPHS_42550, KPHS_42600, KPHS_42590, KPHS_42620, KPHS_42640, KPHS_p100150, KPHS_21690, KPHS_42480, KPHS_42470, KPHS_38630, KPHS_42870, KPHS_35240, KPHS_15090, KPHS_35230, KPHS_42460, KPHS_42630, KPHS_42570, KPHS_42610, KPHS_01900, KPHS_42860